One subsystem of B_wexlerae (DriesClose/Validation-PaRMMoSaHN), a genome-scale metabolic model of an organism or community that the file does not name: 12 reactions and 7 genes.

1. 5,10-methylenetetrahydrofolate:NADP+ oxidoreductase, EC 1.5.1.5
   NADP + 5-10-Methylenetetrahydrofolate ⇌ NADPH + 5-10-Methenyltetrahydrofolate  (cytosol)
   Genes: KMAKEL_16360

2. 5,10-Methenyltetrahydrofolate 5-hydrolase(decyclizing), EC 3.5.4.9
   H2O + 5-10-Methenyltetrahydrofolate ⇌ H+ + 10-Formyltetrahydrofolate  (cytosol)
   Genes: KMAKEL_16360

3. 5-methyltetrahydrofolate:NADP+ oxidoreductase, EC 1.5.1.20, 1.1.1.171
   H+ + NADPH + 5-10-Methylenetetrahydrofolate → NADP + 5-Methyltetrahydrofolate  (cytosol)

4. 5-Methyltetrahydrofolate:Corrinoid Co-methyltransferase, EC 2.1.1.258
   H+ + 5-Methyltetrahydrofolate + Corrinoid ⇌ Tetrahydrofolate + Methylcorrinoid  (cytosol)

5. Formate:tetrahydrofolate ligase (ADP-forming), EC 6.3.4.3
   ATP + Formate + Tetrahydrofolate → Phosphate + ADP + 10-Formyltetrahydrofolate  (cytosol)
   Genes: KMAKEL_05960

6. acetyl-CoA:corrinoid protein O-acetyltransferase, EC 2.3.1.169
   2 H+ + Acetyl-CoA + Corrinoid ⇌ CoA + Methylcorrinoid + CO  (cytosol)
   Genes: KMAKEL_16320 or KMAKEL_16325

7. carbon-monoxide,water:ferredoxin oxidoreductase, EC 1.2.7.4
   H2O + 2 Oxidizedferredoxin + CO ⇌ 3 H+ + CO2 + 2 Reducedferredoxin  (cytosol)
   Genes: KMAKEL_16310

8. 5-methyltetrahydrofolate:ferredoxin oxidoreductase, EC 1.5.7.1
   2 H+ + 5-10-Methylenetetrahydrofolate + 2 Reducedferredoxin → 5-Methyltetrahydrofolate + 2 Oxidizedferredoxin  (cytosol)
   Genes: KMAKEL_12405

9. formate dehydrogenase (ferredoxin), EC 1.17.99.7
   H+ + CO2 + 2 Reducedferredoxin → Formate + 2 Oxidizedferredoxin  (cytosol)
   Genes: KMAKEL_05450

10. formate dehydrogenase (hydrogenase), EC 1.17.99.7
   H+ + Formate → CO2 + H2  (cytosol)
   Genes: KMAKEL_05450

11. 5-methyltetrahydrofolate:NAD+ oxidoreductase, EC 1.5.1.20, 1.1.1.171
   H+ + NADH + 5-10-Methylenetetrahydrofolate → NAD + 5-Methyltetrahydrofolate  (cytosol)

12. carbon monoxide dehydrogenase/acetyl-CoA synthase (CODH/ACS), EC 2.3.1.169
   H+ + Acetyl-CoA + H4MPT → CoA + CO + 5-Methyl-H4MPT  (cytosol)
   Genes: KMAKEL_16310 or KMAKEL_16320 or KMAKEL_16325 Closed in the default model.

Genes: KMAKEL_05960, KMAKEL_16360, KMAKEL_12405, KMAKEL_16310, KMAKEL_16320, KMAKEL_16325, KMAKEL_05450

Subsystem: LWP-GS